long chain fatty acid ester synthesis (engineered) in an organism or community that the file does not name
Subsystem of MAGs_co_1157 (ParkinsonLab/ChickenGIT_modeling), a genome-scale metabolic model of an organism or community that the file does not name. It holds 34 reactions and 4 genes.

1. pyruvate:thiamin diphosphate acetaldehydetransferase (decarboxylating) (rxn00011_c0), EC 2.2.1.6, 4.1.3.18
   H+ + Pyruvate + TPP => CO2 + 2-Hydroxyethyl-ThPP  (cytosol)
   Genes: MAGs_co_1157_fna24_7573_9219
   KEGG R00014; MetaNetX MNXR102428

2. Butanoate:CoA ligase (AMP-forming) (rxn00873_c0), EC 6.2.1.2, 6.2.1.3
   ATP + CoA + Butyrate => PPi + H+ + AMP + Butyryl-CoA  (cytosol)
   Genes: MAGs_co_1157_fna10_43299_41782 or MAGs_co_1157_fna28_11633_10047 or MAGs_co_1157_fna5_20802_19387
   KEGG R01176; MetaNetX MNXR106852

3. Palmitate:CoA ligase (AMP-forming) (rxn00947_c0), EC 6.2.1.2, 6.2.1.3
   ATP + CoA + Palmitate => PPi + H+ + AMP + Palmitoyl-CoA  (cytosol)
   Genes: MAGs_co_1157_fna10_43299_41782 or MAGs_co_1157_fna28_11633_10047 or MAGs_co_1157_fna5_20802_19387
   KEGG R01280; MetaNetX MNXR99153

4. FACOAL140(ISO) (rxn05247_c0), EC 6.2.1.2, 6.2.1.3
   ATP + CoA + fa1 => PPi + AMP + fa1coa  (cytosol)
   Genes: MAGs_co_1157_fna10_43299_41782 or MAGs_co_1157_fna28_11633_10047 or MAGs_co_1157_fna5_20802_19387

5. FACOAL150(anteiso) (rxn05248_c0), EC 6.2.1.2, 6.2.1.3
   ATP + CoA + fa4 => PPi + AMP + fa4coa  (cytosol)
   Genes: MAGs_co_1157_fna10_43299_41782 or MAGs_co_1157_fna28_11633_10047 or MAGs_co_1157_fna5_20802_19387

6. FACOAL150(ISO) (rxn05249_c0), EC 6.2.1.2, 6.2.1.3
   ATP + CoA + fa3 => PPi + AMP + fa3coa  (cytosol)
   Genes: MAGs_co_1157_fna10_43299_41782 or MAGs_co_1157_fna28_11633_10047 or MAGs_co_1157_fna5_20802_19387

7. FACOAL160(ISO) (rxn05250_c0), EC 6.2.1.2, 6.2.1.3
   ATP + CoA + fa6 => PPi + AMP + fa6coa  (cytosol)
   Genes: MAGs_co_1157_fna10_43299_41782 or MAGs_co_1157_fna28_11633_10047 or MAGs_co_1157_fna5_20802_19387

8. FACOAL170(anteiso) (rxn05251_c0), EC 6.2.1.2, 6.2.1.3
   ATP + CoA + fa12 => PPi + AMP + fa12coa  (cytosol)
   Genes: MAGs_co_1157_fna10_43299_41782 or MAGs_co_1157_fna28_11633_10047 or MAGs_co_1157_fna5_20802_19387

9. FACOAL170(ISO) (rxn05252_c0), EC 6.2.1.2, 6.2.1.3
   ATP + CoA + fa11 => PPi + AMP + fa11coa  (cytosol)
   Genes: MAGs_co_1157_fna10_43299_41782 or MAGs_co_1157_fna28_11633_10047 or MAGs_co_1157_fna5_20802_19387

10. acyl-coenzyme A ligase (rxn05736_c0), EC 6.2.1.2, 6.2.1.3
   ATP + CoA + Myristic acid => PPi + H+ + AMP + Myristoyl-CoA  (cytosol)
   Genes: MAGs_co_1157_fna10_43299_41782 or MAGs_co_1157_fna28_11633_10047 or MAGs_co_1157_fna5_20802_19387

11. fatty-acid-CoA ligase (decanoate transport via vectoral Co-A coupling) (rxn08448_c0), EC 6.2.1.2, 6.2.1.3
   ATP [cytosol] + CoA [cytosol] + H+ [extracellular space] + Decanoate [extracellular space] => PPi [cytosol] + 2 H+ [cytosol] + AMP [cytosol] + Decanoyl-CoA [cytosol]
   Genes: MAGs_co_1157_fna10_43299_41782 or MAGs_co_1157_fna28_11633_10047 or MAGs_co_1157_fna5_20802_19387

12. fatty-acid-CoA ligase (dodecanoate transport via vectoral Co-A coupling) (rxn08449_c0), EC 6.2.1.2, 6.2.1.3
   ATP [cytosol] + CoA [cytosol] + H+ [extracellular space] + ddca [extracellular space] => PPi [cytosol] + 2 H+ [cytosol] + AMP [cytosol] + Lauroyl-CoA [cytosol]
   Genes: MAGs_co_1157_fna10_43299_41782 or MAGs_co_1157_fna28_11633_10047 or MAGs_co_1157_fna5_20802_19387

13. fatty-acid-CoA ligase (tetradecanoate transport via vectoral Co-A coupling) (rxn08450_c0), EC 6.2.1.2, 6.2.1.3
   ATP [cytosol] + CoA [cytosol] + H+ [extracellular space] + Myristic acid [extracellular space] => PPi [cytosol] + 2 H+ [cytosol] + AMP [cytosol] + Myristoyl-CoA [cytosol]
   Genes: MAGs_co_1157_fna10_43299_41782 or MAGs_co_1157_fna28_11633_10047 or MAGs_co_1157_fna5_20802_19387

14. fatty-acid-CoA ligase (tetradecenoate transport via vectoral Co-A coupling) (rxn08451_c0), EC 6.2.1.2, 6.2.1.3
   ATP [cytosol] + CoA [cytosol] + H+ [extracellular space] + tetradecenoate [extracellular space] => PPi [cytosol] + H+ [cytosol] + AMP [cytosol] + Tetradecenoyl-CoA [cytosol]
   Genes: MAGs_co_1157_fna10_43299_41782 or MAGs_co_1157_fna28_11633_10047 or MAGs_co_1157_fna5_20802_19387

15. fatty-acid-CoA ligase (hexadecanoate transport via vectoral Co-A coupling) (rxn08452_c0), EC 6.2.1.2, 6.2.1.3
   ATP [cytosol] + CoA [cytosol] + H+ [extracellular space] + Palmitate [extracellular space] => PPi [cytosol] + 2 H+ [cytosol] + AMP [cytosol] + Palmitoyl-CoA [cytosol]
   Genes: MAGs_co_1157_fna10_43299_41782 or MAGs_co_1157_fna28_11633_10047 or MAGs_co_1157_fna5_20802_19387

16. fatty-acid-CoA ligase (hexadecenoate transport via vectoral Co-A coupling) (rxn08453_c0), EC 6.2.1.2, 6.2.1.3
   ATP [cytosol] + CoA [cytosol] + H+ [extracellular space] + hexadecenoate [extracellular space] => PPi [cytosol] + H+ [cytosol] + AMP [cytosol] + Hexadecenoyl-CoA [cytosol]
   Genes: MAGs_co_1157_fna10_43299_41782 or MAGs_co_1157_fna28_11633_10047 or MAGs_co_1157_fna5_20802_19387

17. fatty-acid-CoA ligase (octadecanoate transport via vectoral Co-A coupling) (rxn08454_c0), EC 6.2.1.2, 6.2.1.3
   ATP [cytosol] + CoA [cytosol] + H+ [extracellular space] + ocdca [extracellular space] => PPi [cytosol] + 2 H+ [cytosol] + AMP [cytosol] + strcoa [cytosol]
   Genes: MAGs_co_1157_fna10_43299_41782 or MAGs_co_1157_fna28_11633_10047 or MAGs_co_1157_fna5_20802_19387

18. fatty-acid-CoA ligase (octadecenoate transport via vectoral Co-A coupling) (rxn08455_c0), EC 6.2.1.2, 6.2.1.3
   ATP [cytosol] + CoA [cytosol] + H+ [extracellular space] + octadecenoate [extracellular space] => PPi [cytosol] + H+ [cytosol] + AMP [cytosol] + Octadecenoyl-CoA [cytosol]
   Genes: MAGs_co_1157_fna10_43299_41782 or MAGs_co_1157_fna28_11633_10047 or MAGs_co_1157_fna5_20802_19387

19. fatty-acid-CoA ligase (hexanoate transport via vectoral Co-A coupling) (rxn08456_c0), EC 6.2.1.2, 6.2.1.3
   ATP [cytosol] + CoA [cytosol] + H+ [extracellular space] + Hexanoate [extracellular space] => PPi [cytosol] + 2 H+ [cytosol] + AMP [cytosol] + Hexanoyl-CoA [cytosol]
   Genes: MAGs_co_1157_fna10_43299_41782 or MAGs_co_1157_fna28_11633_10047 or MAGs_co_1157_fna5_20802_19387

20. fatty-acid-CoA ligase (octanoate transport via vectoral Co-A coupling) (rxn08457_c0), EC 6.2.1.2, 6.2.1.3
   ATP [cytosol] + CoA [cytosol] + H+ [extracellular space] + octanoate [extracellular space] => PPi [cytosol] + 2 H+ [cytosol] + AMP [cytosol] + Octanoyl-CoA [cytosol]
   Genes: MAGs_co_1157_fna10_43299_41782 or MAGs_co_1157_fna28_11633_10047 or MAGs_co_1157_fna5_20802_19387

21. octanoyl-CoA ligase (rxn09444_c0), EC 6.2.1.2, 6.2.1.3
   ATP + CoA + octanoate => PPi + H+ + AMP + Octanoyl-CoA  (cytosol)
   Genes: MAGs_co_1157_fna10_43299_41782 or MAGs_co_1157_fna28_11633_10047 or MAGs_co_1157_fna5_20802_19387
   MetaNetX MNXR99205

22. fatty-acid--CoA ligase (octadecynoate) (rxn09447_c0), EC 6.2.1.2, 6.2.1.3
   ATP + CoA + octadecynoate => PPi + AMP + Octadecynoyl-CoA  (cytosol)
   Genes: MAGs_co_1157_fna10_43299_41782 or MAGs_co_1157_fna28_11633_10047 or MAGs_co_1157_fna5_20802_19387

23. acyl-coenzyme A ligase (rxn09449_c0), EC 6.2.1.2, 6.2.1.3
   ATP + CoA + ocdca => PPi + H+ + AMP + strcoa  (cytosol)
   Genes: MAGs_co_1157_fna10_43299_41782 or MAGs_co_1157_fna28_11633_10047 or MAGs_co_1157_fna5_20802_19387
   MetaNetX MNXR99164

24. acyl-coenzyme A ligase (rxn09452_c0), EC 6.2.1.2, 6.2.1.3
   ATP + CoA + ddca => PPi + H+ + AMP + Lauroyl-CoA  (cytosol)
   Genes: MAGs_co_1157_fna10_43299_41782 or MAGs_co_1157_fna28_11633_10047 or MAGs_co_1157_fna5_20802_19387
   MetaNetX MNXR120051

25. fatty-acid--CoA ligase (decanoate), peroxisomal (rxn09453_c0), EC 6.2.1.2, 6.2.1.3
   ATP + CoA + Decanoate => PPi + H+ + AMP + Decanoyl-CoA  (cytosol)
   Genes: MAGs_co_1157_fna10_43299_41782 or MAGs_co_1157_fna28_11633_10047 or MAGs_co_1157_fna5_20802_19387
   MetaNetX MNXR118203

26. fatty-acid--CoA ligase (Iso-C16:1) (rxn10019_c0), EC 6.2.1.2, 6.2.1.3
   ATP + CoA + Fatty acid (Iso-C16:1) <=> PPi + H+ + AMP + Iso-C16:1 CoA  (cytosol)
   Genes: MAGs_co_1157_fna10_43299_41782 or MAGs_co_1157_fna28_11633_10047 or MAGs_co_1157_fna5_20802_19387

27. fatty-acid--CoA ligase (anteiso-C17:1) (rxn10020_c0), EC 6.2.1.2, 6.2.1.3
   ATP + CoA + Fatty acid (Anteiso-C17:1) <=> PPi + H+ + AMP + Anteiso-C17:1 CoA  (cytosol)
   Genes: MAGs_co_1157_fna10_43299_41782 or MAGs_co_1157_fna28_11633_10047 or MAGs_co_1157_fna5_20802_19387

28. fatty-acid--CoA ligase (Iso-C17:1) (rxn10021_c0), EC 6.2.1.2, 6.2.1.3
   ATP + CoA + Fatty acid (Iso-C17:1) <=> PPi + H+ + AMP + Iso-C17:1 CoA  (cytosol)
   Genes: MAGs_co_1157_fna10_43299_41782 or MAGs_co_1157_fna28_11633_10047 or MAGs_co_1157_fna5_20802_19387

29. fatty-acid--CoA ligase (Iso-C14:0) (rxn10404_c0), EC 6.2.1.2, 6.2.1.3
   ATP + CoA + fa1 => PPi + AMP + Iso-C14:0 CoA  (cytosol)
   Genes: MAGs_co_1157_fna10_43299_41782 or MAGs_co_1157_fna28_11633_10047 or MAGs_co_1157_fna5_20802_19387

30. fatty-acid--CoA ligase (anteiso-C15:0) (rxn10405_c0), EC 6.2.1.2, 6.2.1.3
   ATP + CoA + fa4 => PPi + AMP + Anteiso-C15:0 CoA  (cytosol)
   Genes: MAGs_co_1157_fna10_43299_41782 or MAGs_co_1157_fna28_11633_10047 or MAGs_co_1157_fna5_20802_19387

31. fatty-acid--CoA ligase (Iso-C15:0) (rxn10406_c0), EC 6.2.1.2, 6.2.1.3
   ATP + CoA + fa3 => PPi + AMP + Iso-C15:0 CoA  (cytosol)
   Genes: MAGs_co_1157_fna10_43299_41782 or MAGs_co_1157_fna28_11633_10047 or MAGs_co_1157_fna5_20802_19387

32. fatty-acid--CoA ligase (Iso-C16:0) (rxn10407_c0), EC 6.2.1.2, 6.2.1.3
   ATP + CoA + fa6 => PPi + AMP + Iso-C16:0 CoA  (cytosol)
   Genes: MAGs_co_1157_fna10_43299_41782 or MAGs_co_1157_fna28_11633_10047 or MAGs_co_1157_fna5_20802_19387

33. fatty-acid--CoA ligase (Iso-C17:0) (rxn10409_c0), EC 6.2.1.2, 6.2.1.3
   ATP + CoA + fa11 => PPi + AMP + Iso-C17:0 CoA  (cytosol)
   Genes: MAGs_co_1157_fna10_43299_41782 or MAGs_co_1157_fna28_11633_10047 or MAGs_co_1157_fna5_20802_19387

34. acyl coa transferase (c18:1(c9)) (rxn12282_c0), EC 6.2.1.2, 6.2.1.3
   ATP + CoA + Oleate => PPi + H+ + AMP + cis-octadec-9-enoyl-coa  (cytosol)
   Genes: MAGs_co_1157_fna10_43299_41782 or MAGs_co_1157_fna28_11633_10047 or MAGs_co_1157_fna5_20802_19387
   MetaNetX MNXR122919